One subsystem of bin13.mdl (vicru93/Community-scale-metabolic-modelling-in-AD), a genome-scale metabolic model of an organism or community that the file does not name: 4 reactions and 6 genes.
The model file names no subsystems; reactions are grouped by the subsystem or pathway that their identifiers have in BiGG, VMH, KEGG or MetaCyc, so a group may be only a fragment of its pathway.

1. NADH dehydrogenase (menaquinone-8 & 0 protons), EC 1.6.5.3
   NADH + H+ + Menaquinone 8 → NAD + Menaquinol 8  (cytosol)
   Genes: bin13.fa_assembly.RAST.CDS.2740 and bin13.fa_assembly.RAST.CDS.2740_mRNA

2. quinone reductase, EC 1.6.5.3, 1.6.5.2
   NADH + H+ + 2-Demethylmenaquinone 8 → NAD + 2-Demethylmenaquinol 8  (cytosol)
   Genes: bin13.fa_assembly.RAST.CDS.2740 and bin13.fa_assembly.RAST.CDS.2740_mRNA

3. polyphosphate kinase, EC 2.7.4.1
   ATP + PPi + H+ ⇌ ADP + Triphosphate  (cytosol)
   Genes: bin13.fa_assembly.RAST.CDS.2415_mRNA and bin13.fa_assembly.RAST.CDS.2415

4. NAD(P) transhydrogenase (periplasm), EC 1.6.1.1
   NADH [cytosol] + NADP [cytosol] + 2 H+ [extracellular space] → NAD [cytosol] + NADPH [cytosol] + 2 H+ [cytosol]
   Genes: bin13.fa_assembly.RAST.CDS.3374 and bin13.fa_assembly.RAST.CDS.3374_mRNA

Genes: bin13.fa_assembly.RAST.CDS.2740, bin13.fa_assembly.RAST.CDS.2740_mRNA, bin13.fa_assembly.RAST.CDS.2415_mRNA, bin13.fa_assembly.RAST.CDS.2415, bin13.fa_assembly.RAST.CDS.3374, bin13.fa_assembly.RAST.CDS.3374_mRNA

Subsystem: Oxidative Phosphorylation